Terpenoid backbone biosynthesis in Lactiplantibacillus plantarum WCFS1
Subsystem of GramPositive.modeltemplate (Tjmoutinho/Lactobacillus), a genome-scale metabolic model of Lactiplantibacillus plantarum WCFS1. It holds 4 reactions and 5 genes.
The model file names no subsystems; reactions are grouped by the subsystem or pathway that their identifiers have in BiGG, VMH, KEGG or MetaCyc, so a group may be only a fragment of its pathway.

1. CTP: 2-C-Methyl-D-erythritol 4-phosphate cytidylyltransferase, EC 2.7.7.60
   CTP + 2-C-methyl-D-erythritol4-phosphate ⇌ PPi + 4--cytidine5-diphospho-2-C-methyl-D-erythritol  (cytosol)
   Genes: (fig|220668.9.peg.718) or (fig|220668.9.peg.1534)

2. ATP:4-(Cytidine 5'-diphospho)-2-C-methyl-D-erythritol 2-phosphotransferase, EC 2.7.1.148
   ATP + 4--cytidine5-diphospho-2-C-methyl-D-erythritol ⇌ ADP + H+ + 2-phospho-4--cytidine5-diphospho-2-C-methyl-D-erythritol  (cytosol)
   Genes: fig|220668.9.peg.380

3. (R)-Mevalonate:NAD+ oxidoreductase (CoA-acetylating), EC 1.1.1.88
   2 NAD + CoA + Mevalonic acid ⇌ 2 NADH + 2 H+ + HMG-CoA  (cytosol)
   Genes: 220668_._9_._peg_._367

4. Dimethylallyl-diphosphate:isopentenyl-diphosphate, EC 2.5.1.1
   Isopentenyldiphosphate + DMAPP → PPi + H+ + Geranyldiphosphate  (cytosol)
   Genes: 220668_._9_._peg_._1351

Genes: fig|220668.9.peg.380, fig|220668.9.peg.718, fig|220668.9.peg.1534, 220668_._9_._peg_._367, 220668_._9_._peg_._1351